Vibrio_SEED_model (ashi198/FBA_analysis): Phosphonate and phosphinate metabolism
Organism: an organism or community that the file does not name
3 reactions and 3 genes.
The model file names no subsystems; reactions are grouped by the subsystem or pathway that their identifiers have in BiGG, VMH, KEGG or MetaCyc, so a group may be only a fragment of its pathway.

1. CTP:ethanolamine-phosphate cytidylyltransferase (rxn02961_c0), EC 2.7.7.14
   CTP + Ciliatine <=> PPi + H+ + CMPciliatine  (cytosol_0)
   Genes: fig|6666666.1014822.peg.3490

2. (2-Aminoethyl)phosphonate:pyruvate aminotransferase (rxn02900_c0), EC 2.6.1.37
   Pyruvate + Ciliatine <=> L-Alanine + Phosphonoacetaldehyde  (cytosol_0)
   Genes: fig|6666666.1014822.peg.4949

3. 2-Phosphonoacetaldehyde phosphonohydrolase (rxn00537_c0), EC 3.11.1.1
   H2O + Phosphonoacetaldehyde => Phosphate + H+ + Acetaldehyde  (cytosol_0)
   Genes: fig|6666666.1014822.peg.4947